Methylglyoxal Metabolism in an organism or community that the file does not name
Subsystem of NceranaePA08_1199 (maureencarey/paradigm), a genome-scale metabolic model of an organism or community that the file does not name. It holds 3 reactions and 3 genes.
The model file names no subsystems; reactions are grouped by the subsystem or pathway that their identifiers have in BiGG, VMH, KEGG or MetaCyc, so a group may be only a fragment of its pathway.

1. L-Lactaldehyde:NADP+ 1-oxidoreductase, EC 1.2.1.49, 1.1.1.283
   H+ + Methylglyoxal + Nicotinamide adenine dinucleotide phosphate - reduced → L-Lactaldehyde + Nicotinamide adenine dinucleotide phosphate  (cytoplasm)
   Genes: AAJ76_1000167844-t41_1-p1

2. Hydroxyacylglutathione hydrolase, EC 3.1.2.6
   H2O + (R)-S-Lactoylglutathione → Reduced glutathione + H+ + D-Lactate  (cytoplasm)
   Genes: AAJ76_1300065711-t41_1-p1

3. Aldose reductase (methylglyoxal), EC 1.1.1.-
   H+ + Methylglyoxal + Nicotinamide adenine dinucleotide phosphate - reduced → Acetol cytosol + Nicotinamide adenine dinucleotide phosphate  (cytoplasm)
   Genes: AAJ76_1000167844-t41_1-p1 or AAJ76_600056886-t41_1-p1

Genes: AAJ76_1000167844-t41_1-p1, AAJ76_1300065711-t41_1-p1, AAJ76_600056886-t41_1-p1